Path2Models BMID000000141015: Fluorobenzoate degradation
Organism: Shewanella sp. (strain MR-4)
3 reactions and 3 genes.
The model assigns no subsystems; reactions are grouped by the KEGG pathway of their KEGG reaction, so a group may be only a fragment of its pathway. Arrows are two-way because the pipeline did not curate directions.

1. 4-fluoromuconolactone lactonohydrolase (MNXR60665_i), EC 3.1.1.45
   H2O + 4-Fluoromuconolactone ⇌ 2 H(+) + maleylacetate + fluoride  (intracellular)
   Genes: Shewmr4_0806 or Shewmr4_0833

2. 5-fluoromuconolactone lactonohydrolase (MNXR60664_i), EC 3.1.1.45
   H2O + 5-Fluoromuconolactone ⇌ 2 H(+) + maleylacetate + fluoride  (intracellular)
   Genes: Shewmr4_0806 or Shewmr4_0833

3. R08105 (MNXR17844_i), EC 1.3.1.-
   H(+) + NADH(2-) + 4-Fluorocatechol ⇌ 4-Fluorocyclohexadiene-cis,cis-1,2-diol + NAD(+)  (intracellular)
   Genes: Shewmr4_3730

Genes: Shewmr4_0806, Shewmr4_0833, Shewmr4_3730